Pathway: Biotin metabolism - Mycobacterium canettii CIPT 140060008
KEGG pathway mcq00780
Organism: Mycobacterium canettii CIPT 140060008 (Prokaryotes > Bacteria > Actinomycetota > Mycobacterium)
Genes are placed on KEGG's reference pathway by orthology. The organism may not use every step.
Class: Metabolism > Metabolism of cofactors and vitamins

Biotin biosynthesis, pimeloyl-ACP/CoA => biotin (module M00123, complete in this genome):
1. Pimeloyl-[acyl-carrier protein] => 8-Amino-7-oxononanoate. Pimeloyl-[acyl-carrier protein] + L-Alanine <=> 8-Amino-7-oxononanoate + Acyl-carrier protein + CO2 (R10124, EC 2.3.1.47). Catalysed by 8-amino-7-oxononanoate synthase: bioF (BN44_10039), bioF (BN44_20140).
2. New starting compound: Pimeloyl-CoA => 8-Amino-7-oxononanoate. Pimeloyl-CoA + L-Alanine <=> 8-Amino-7-oxononanoate + CoA + CO2 (R03210, EC 2.3.1.47). Catalysed by 8-amino-7-oxononanoate synthase: bioF.
3. 8-Amino-7-oxononanoate => 7,8-Diaminononanoate. S-Adenosyl-L-methionine + 8-Amino-7-oxononanoate <=> S-Adenosyl-4-methylthio-2-oxobutanoate + 7,8-Diaminononanoate (R03231, EC 2.6.1.62). Catalysed by adenosylmethionine---8-amino-7-oxononanoate aminotransferase: bioA (BN44_20139).
4. 7,8-Diaminononanoate => Dethiobiotin. ATP + 7,8-Diaminononanoate + CO2 <=> ADP + Orthophosphate + Dethiobiotin (R03182, EC 6.3.3.3). Catalysed by dethiobiotin synthetase: bioD (BN44_20141).
5. Dethiobiotin => Biotin. Dethiobiotin + Sulfur donor + 2 S-Adenosyl-L-methionine + 2 e- + 2 H+ <=> Biotin + 2 L-Methionine + 2 5'-Deoxyadenosine (R01078, EC 2.8.1.6). Catalysed by biotin synthase: bioB (BN44_20145).

Further reactions:
  3-Ketoglutaryl-[acp] methyl ester => 3-Hydroxyglutaryl-[acp] methyl ester. 3-Ketoglutaryl-[acp] methyl ester + NADPH + H+ <=> 3-Hydroxyglutaryl-[acp] methyl ester + NADP+ (R10116, EC 1.1.1.100). Catalysed by 3-oxoacyl-[acyl-carrier protein] reductase: fabG (BN44_10279), fabG (BN44_11517).
  3-Ketopimeloyl-[acp] methyl ester => 3-Hydroxypimeloyl-[acp] methyl ester. 3-Ketopimeloyl-[acp] methyl ester + NADPH + H+ <=> 3-Hydroxypimeloyl-[acp] methyl ester + NADP+ (R10120, EC 1.1.1.100). Catalysed by 3-oxoacyl-[acyl-carrier protein] reductase: fabG.
  8-Amino-7-(carboxyamino)nonanoate => Dethiobiotin. 8-Amino-7-(carboxyamino)nonanoate + ATP <=> Dethiobiotin + ADP + Orthophosphate (R12934, EC 6.3.3.3). Catalysed by dethiobiotin synthetase: bioD.
  Biotin => Biotinyl-5'-AMP. ATP + Biotin <=> Diphosphate + Biotinyl-5'-AMP (R01074, EC 6.3.4.15). Catalysed by BirA family transcriptional regulator, biotin operon repressor / biotin---[acetyl-CoA-carboxylase] ligase: birA (BN44_70070).
  Biotinyl-5'-AMP => Holo-[carboxylase]. Biotinyl-5'-AMP + Apo-[carboxylase] <=> AMP + Holo-[carboxylase] (R05145, EC 6.3.4.15). Catalysed by BirA family transcriptional regulator, biotin operon repressor / biotin---[acetyl-CoA-carboxylase] ligase: birA.
  Biotin sulfoxide => Biotin. Biotin sulfoxide + NADPH + H+ <=> Biotin + NADP+ + H2O (R10127, EC 1.-.-.-). Catalysed by biotin/methionine sulfoxide reductase: bisC (BN44_11619).

Modules complete in this genome:
  Biotin biosynthesis, pimeloyl-ACP/CoA => biotin (M00123)
